One subsystem of Lactobacillus rhamnosus Lc 705 (Tjmoutinho/Lactobacillus), a genome-scale metabolic model of Lacticaseibacillus rhamnosus Lc 705: 3 reactions and 2 genes.
The model file names no subsystems; reactions are grouped by the subsystem or pathway that their identifiers have in BiGG, VMH, KEGG or MetaCyc, so a group may be only a fragment of its pathway.

- ATP + Riboflavin ⇌ ADP + FMN + H+ in the cytosol. ATP:riboflavin 5'-phosphotransferase (EC 2.7.1.26), encoded by 568704_._3_._peg_._1466 and 568704_._3_._peg_._1466.
- ATP + FMN → PPi + FAD in the cytosol. ATP:FMN adenylyltransferase (EC 2.7.7.2), encoded by 568704_._3_._peg_._1466 and 568704_._3_._peg_._1466.
- H2O + H+ + 2,5-Diamino-6-(5'-phosphoribosylamino)-4-pyrimidineone → NH3 + 5-Amino-6--5-phosphoribosylaminouracil in the cytosol. 2,5-Diamino-6-hydroxy-4-(5-phosphoribosylamino)-pyrimidine 2-aminohydrolase (EC 3.5.4.26), encoded by 568704_._3_._peg_._1062.

Subsystem: Riboflavin metabolism